One subsystem of Clostridium sp. SS2/1 (cgj-tang/MAMBO_MCMC_run), a genome-scale metabolic model of Clostridium sp. SS2/1: 5 reactions and 5 genes.
The model file names no subsystems; reactions are grouped by the subsystem or pathway that their identifiers have in BiGG, VMH, KEGG or MetaCyc, so a group may be only a fragment of its pathway.

1. L-aspartate oxidase, EC 1.4.3.16
   L-aspartate(1-) + FMN → Reduced FMN + H+ + Iminoaspartate  (cytosol)
   Genes: 411484.7.peg.2146

2. NAD synthase (glutamine-hydrolysing), EC 6.3.5.1
   ATP + Deamino-NAD+ + L-glutamine + H2O → AMP + L-glutamate(1-) + H+ + NAD+ + Diphosphate  (cytosol)
   Genes: 0000000.0.peg.33

3. purine-nucleoside phosphorylase, EC 3.4.2.1
   phosphate + N-Ribosylnicotinamide ⇌ H+ + Nicotinamide + alpha-D-Ribose 1-phosphate  (cytosol)
   Genes: 0000000.0.peg.1990 or 0000000.0.peg.777

4. nucleotide phosphatase, EC 2.4.2.1
   H+ + Nicotinate + alpha-D-Ribose 1-phosphate ⇌ Nicotinate D-ribonucleoside + phosphate  (cytosol)
   Genes: 0000000.0.peg.1990 or 0000000.0.peg.777

5. Nicotinamide-D-ribonucleotide amidohydrolase Nicotinate and nicotinamide metabolism EC:3.5.1.42
   H2O + NMN ⇌ Ammonium + Nicotinate D-ribonucleotide  (cytosol)
   Genes: 411484.7.peg.572

Subsystem: NAD Metabolism